# Sulfur cycle - Corynebacterium pseudotuberculosis I19
KEGG pathway cpx01320
Organism: Corynebacterium pseudotuberculosis I19 (Prokaryotes > Bacteria > Actinomycetota > Corynebacterium)
The steps and any description are KEGG's general ones. This genome's genes are matched to them by orthology.
Class: Pathway map

## Reactions
- Hydrogen sulfide => L-Cysteine. O-Acetyl-L-serine + Hydrogen sulfide <=> L-Cysteine + Acetate (R00897, EC 2.5.1.47). Catalysed by cysteine synthase: cysK (CPI19_08585).

## Modules complete in this genome
- Cysteine biosynthesis, serine => cysteine (M00021)
